Phosphonate and phosphinate metabolism in Streptococcus mutans GS-5
Subsystem of Path2Models BMID000000142789, a genome-scale metabolic model of Streptococcus mutans GS-5. It holds 2 reactions and 2 genes.
The model assigns no subsystems; reactions are grouped by the KEGG pathway of their KEGG reaction, so a group may be only a fragment of its pathway. Arrows are two-way because the pipeline did not curate directions.

1. Phosphonoacetate phosphonohydrolase (MNXR6705_i), EC 3.11.1.2
   H2O + hydrogen phosphonatoacetate(2-) ⇌ H(+) + acetate + phosphate  (intracellular)
   Genes: SMUGS5_05250
   KEGG R00318

2. acetyl-CoA:demethylphosphinothricin N-acetyltransferase (MNXR18463_i), EC 2.3.1.-
   H(+) + CoA + N-acetyl demethylphosphinothricin ⇌ acetyl-CoA(4-) + demethyl-phosphinothricin  (intracellular)
   Genes: SMUGS5_04730
   KEGG R08871

Genes: SMUGS5_05250, SMUGS5_04730